Urea cycle in Staphylococcus aureus subsp aureus T0131
Subsystem of AGORA2 Staphylococcus aureus subsp aureus T0131, a genome-scale metabolic model of Staphylococcus aureus subsp aureus T0131, version 2.01. It holds 6 reactions and 7 genes.

1. N-acetylglutamate synthase, EC 2.3.1.1
   Acetyl-CoA + L-glutamate → N-acetyl-L-glutamate(2-) + CoA + H+  (cytosol)
   Genes: 1006543.3.159_19_1.peg or 1006543.3.159_19_1.peg
   MetaNetX MNXR30582

2. Acetylornithine deacetylase, reversible, EC 3.5.1.14, 3.5.1.16
   N(2)-acetyl-L-ornithine + H2O ⇌ Acetate + Ornithine  (cytosol)
   Genes: 1006543.3.161.peg or 1006543.3.913.peg
   MetaNetX MNXR30607

3. ornithine carbamoyltransferase, EC 2.1.3.3
   Carbamoyl phosphate + Ornithine ⇌ L-citrulline + H+ + phosphate  (cytosol)
   Genes: 1006543.3.1124_21.peg or 1006543.3.2657_21.peg
   MetaNetX MNXR51003

4. N-acetyl-g-glutamyl-phosphate reductase, EC 1.2.1.38
   2-acetamido-5-oxopentanoate + NADP+ + phosphate ⇌ N-acetyl-L-gamma-glutamyl phosphate(3-) + H+ + NADPH  (cytosol)
   Genes: 1006543.3.158.peg
   MetaNetX MNXR571

5. Arginase, EC 3.5.3.1
   L-arginine + H2O → Ornithine + Urea  (cytosol)
   Genes: SAT0131_RS11585
   Rhea 20572; KEGG R00551; MetaNetX MNXR95945

6. Spermidine Synthase, EC 2.5.1.16
   S-Adenosylmethioninamine + Putrescine → 5-Methylthioadenosine + H+ + Spermidine  (cytosol)
   KEGG R01920; MetaNetX MNXR95860

Genes: 1006543.3.159_19_1.peg, 1006543.3.161.peg, 1006543.3.913.peg, 1006543.3.158.peg, SAT0131_RS11585, 1006543.3.1124_21.peg, 1006543.3.2657_21.peg